Organism: Saccharomyces cerevisiae S288C
Source: YMDB

## Proteins
Probable 1-acyl-sn-glycerol-3-phosphate acyltransferase (SLC1, YDL052C, P33333); Glycerol-3-phosphate O-acyltransferase 1 (GPT1, YBL011W, P32784); Glycerol-3-phosphate O-acyltransferase 2 (GPT2, YKR067W, P36148); Lysophospholipid acyltransferase (ALE1, YOR175C, Q08548); CDP-diacylglycerol--glycerol-3-phosphate 3-phosphatidyltransferase (PGS1, YCL004W, P25578); Phosphatidate cytidylyltransferase (CDS1, YBR029C, P38221); Cardiolipin synthase (CRD1, YDL142C, Q07560); Lipase 5 (TGL5, YOR081C, Q12043); Lipase 4 (TGL4, YKR089C, P36165); Phosphatidylglycerophosphatase GEP4, mitochondrial (GEP4, YHR100C, P38812); Taz1p (N1NWI7); Cld1p (N1P9W4); Mitochondrial distribution and morphology protein 35 (MDM35, YKL053C-A, O60200); Mitochondrial distribution and morphology protein 10 (MDM10, YAL010C, P18409); Maintenance of mitochondrial morphology protein 1 (MMM1, YLL006W, P41800); Mitochondrial distribution and morphology protein 34 (MDM34, YGL219C, P53083); Phosphatidate cytidylyltransferase, mitochondrial (TAM41, YGR046W, P53230); Protein UPS1, mitochondrial (UPS1, YLR193C, Q05776); Lysophosphatidic acid:oleoyl-CoA acyltransferase 1 (LOA1, YPR139C, Q06508); Mitochondrial distribution and morphology protein 12 (MDM12, YOL009C, Q92328)

## Metabolites
Coenzyme A; Glycerol 3-phosphate; Pyrophosphate; LPA(16:0/0:0); Cytidine triphosphate; Palmityl-CoA; Dihydroxyacetone phosphate; Cytidine monophosphate; NADPH; NADP; hexadec-2-enoyl-CoA; palmitoyl-CoA; hydron; water; phosphate; PA(16:0/16:1(9Z)); CL(15:0/15:1(9Z)/15:1(11Z)/23:1(11Z)); 1-MLCL(0:0/16:0/16:0/16:0); 2-MLCL(16:0/16:0/16:0/0:0); CDP-DG(15:0/15:1(9Z)); CDP-DG(15:1(11Z)/23:1(11Z)); PA(15:0/15:1(9Z)); PGP(15:0/15:1(9Z)); PG(15:0/15:1(9Z)); Glycerone phosphate

## Reactions of these enzymes among the pathway's metabolites
1. PA(15:0/15:1(9Z)) + Hydrogen Ion + Cytidine triphosphate => Pyrophosphate + CDP-DG(15:0/15:1(9Z)); enzyme: Phosphatidate cytidylyltransferase (CDS1), Phosphatidate cytidylyltransferase, mitochondrial (TAM41)
2. CDP-DG(15:0/15:1(9Z)) + Glycerol 3-phosphate => PGP(15:0/15:1(9Z)) + Hydrogen Ion + Cytidine monophosphate; enzyme: CDP-diacylglycerol--glycerol-3-phosphate 3-phosphatidyltransferase (PGS1)
3. PGP(15:0/15:1(9Z)) + Water => Phosphate + PG(15:0/15:1(9Z)); enzyme: Phosphatidylglycerophosphatase GEP4, mitochondrial (GEP4)
4. PG(15:0/15:1(9Z)) + CDP-DG(15:1(11Z)/23:1(11Z)) => Cytidine monophosphate + Hydrogen Ion + CL(15:0/15:1(9Z)/15:1(11Z)/23:1(11Z)); enzyme: Cardiolipin synthase (CRD1)
5. CL(15:0/15:1(9Z)/15:1(11Z)/23:1(11Z)) => 1-MLCL(0:0/16:0/16:0/16:0); enzyme: Cld1p (N1P9W4)
6. 2-MLCL(16:0/16:0/16:0/0:0) => CL(15:0/15:1(9Z)/15:1(11Z)/23:1(11Z)); enzyme: Taz1p (N1NWI7)

Pathway: Cardiolipin Biosynthesis CL(15:0/15:1(9Z)/15:1(11Z)/23:1(11Z)) (PW011617)